Leukotriene metabolism in Homo sapiens (part 1 of 2)
Subsystem of blankName (saracardoso/Metabolic_Models), a genome-scale metabolic model of Homo sapiens. It holds 169 reactions and 205 genes.

1. MAR01084, EC 2.3.2.2
   H+ + leukotriene C4 => 5-L-gamma-glutamyl + LTD4  (extracellular)
   Genes: GGT5 or GGT1 or GGTLC2 or GGT7 or GGT2P or GGTLC1 or GGT6
   Evidence: PMID 6122208
   MetaNetX MNXR113275 Closed in the default model.

2. MAR01085, EC 3.4.13.19
   H2O + LTD4 => glycine + leukotriene E4  (extracellular)
   Genes: DPEP1 or DPEP3 or DPEP2
   Evidence: PMID 3563417, 6293969
   KEGG R05055; MetaNetX MNXR109294 Closed in the default model.

3. MAR01088, EC 2.3.1.-
   CoA + H+ + N-acetyl-LTE4 <=> acetyl-CoA + leukotriene E4  (cytosol)
   Genes: ZDHHC6 or HHAT or LPCAT2 or NAT14 or SH3GLB1 or ZDHHC8 or PNPLA3 or NAA10 or PORCN or ZDHHC15 or PLA2G15 or ZDHHC2 or YKT6 or NAT9 or NAA40 or LPCAT3 or NAA50 or NAA60 or LPGAT1 or MBOAT7 or PLAAT2 or NAT10 or ZDHHC4 or ESCO1 or MBOAT2 or NAT8 or LIPT1 or LPCAT1 or ZDHHC7 or ZDHHC5 or ZDHHC1 or ZDHHC12 or ZDHHC3 or ZDHHC19 or NAT16 or ZDHHC16 or ESCO2 or MBOAT1 or LCLAT1 or NAA20 or ZDHHC24 or ZDHHC14 or ZDHHC21 or LPCAT4 or ZDHHC13 or ZDHHC22 or MBOAT4 or ZDHHC20 or DGAT2L6 or ZDHHC23 or SATL1 or ZDHHC17 or ZDHHC9 or ZDHHC11 or GLYATL3 or ZDHHC18 or ZDHHC11B or NAA80
   Evidence: PMID 9870464, 9755286, 10833489, 9526099
   MetaNetX MNXR103657

4. MAR01087
   H+ + leukotriene E4 => 11-trans-LTE4  (cytosol)

5. MAR01091, EC 2.3.1.-
   CoA + H+ + N-acetyl-LTE4 <=> acetyl-CoA + leukotriene E4  (nucleus)
   Genes: ZDHHC6 or HHAT or LPCAT2 or NAT14 or SH3GLB1 or ZDHHC8 or PNPLA3 or NAA10 or PORCN or ZDHHC15 or PLA2G15 or ZDHHC2 or YKT6 or NAT9 or NAA40 or LPCAT3 or NAA50 or NAA60 or LPGAT1 or MBOAT7 or PLAAT2 or NAT10 or ZDHHC4 or ESCO1 or MBOAT2 or NAT8 or LIPT1 or LPCAT1 or ZDHHC7 or ZDHHC5 or ZDHHC1 or ZDHHC12 or ZDHHC3 or ZDHHC19 or NAT16 or ZDHHC16 or ESCO2 or MBOAT1 or LCLAT1 or NAA20 or ZDHHC24 or ZDHHC14 or ZDHHC21 or LPCAT4 or ZDHHC13 or ZDHHC22 or MBOAT4 or ZDHHC20 or DGAT2L6 or ZDHHC23 or SATL1 or ZDHHC17 or ZDHHC9 or ZDHHC11 or GLYATL3 or ZDHHC18 or ZDHHC11B or NAA80
   Evidence: PMID 9870464, 9755286, 10833489, 9526099
   MetaNetX MNXR103657

6. MAR01093, EC 1.13.11.31, 1.13.11.34
   5,6-epoxytetraene + H2O + NADP+ <=> H+ + leukotriene A4 + NADPH + O2  (cytosol)
   Genes: ALOX5 or ALOX12
   Evidence: PMID 10224163, 9870464, 11323741
   MetaNetX MNXR103781

7. MAR01080, EC 3.3.2.6, 3.4.11.6
   H2O + leukotriene A4 => leukotriene B4  (cytosol)
   Genes: LTA4H or RNPEP
   Evidence: PMID 6490615, 2995393
   Rhea 22325, 22324; KEGG R03057; MetaNetX MNXR107919

8. MAR01100, EC 1.1.1.184
   leukotriene B4 + NAD+ => 12-keto-LTB4 + H+ + NADH  (cytosol)
   Genes: DHRS4 or CBR1 or CBR3
   Evidence: PMID 9862787, 11368003, 9799565
   KEGG R03863; MetaNetX MNXR103764, MNXR108484

9. MAR01107, EC 1.14.13.30
   12-keto-LTB4 + H+ + NADPH + O2 => 12-oxo-20-hydroxy-LTB4 + H2O + NADP+  (cytosol)
   Genes: CYP4F11 or CYP4F22 or CYP4F2 or CYP4F8 or CYP4F3
   Evidence: PMID 9799565, 9862787, 11368003
   MetaNetX MNXR103772

10. MAR01109, EC 1.14.13.30
   12-oxo-20-hydroxy-LTB4 + H+ + NADPH + O2 => 12-oxo-20-dihydroxy-LTB4 + H2O + NADP+  (cytosol)
   Genes: CYP4F11 or CYP4F22 or CYP4F2 or CYP4F8 or CYP4F3
   Evidence: PMID 9799565, 9862787, 11368003
   MetaNetX MNXR103773

11. MAR01111, EC 1.14.13.30
   12-oxo-20-dihydroxy-LTB4 + H+ + NADPH + O2 => 12-oxo-20-trihydroxy-LTB4 + H2O + NADP+  (cytosol)
   Genes: CYP4F11 or CYP4F22 or CYP4F2 or CYP4F8 or CYP4F3
   Evidence: PMID 9799565, 9862787, 11368003
   MetaNetX MNXR103774

12. MAR01114
   12-oxo-20-carboxy-LTB4 + H+ + H2O <=> 12-oxo-20-trihydroxy-LTB4  (cytosol)
   Evidence: PMID 9799565, 9862787, 11368003
   MetaNetX MNXR103776

13. MAR01113
   12,20-dioxo-LTB4 + H2O <=> 12-oxo-20-dihydroxy-LTB4  (cytosol)
   Evidence: PMID 9799565, 9862787, 11368003
   MetaNetX MNXR103775

14. MAR01119, EC 2.5.1.18
   12-keto-LTB4 + GSH <=> 12-oxo-c-LTB3  (cytosol)
   Genes: MGST1 or GSTO2 or GSTP1 or MGST2 or GSTT2 or GSTZ1 or GSTT2B or GSTM1 or GSTM5 or GSTM3 or MGST3 or PTGES or GSTO1 or HPGDS or GSTM4 or GSTA4 or GSTA3 or GSTA5 or GSTK1 or GSTM2 or GSTA1 or GSTA2
   Evidence: PMID 8244977
   MetaNetX MNXR103551

15. MAR01123, EC 1.1.1.184
   10,11-dihydro-12R-hydroxy-LTC4 + NADP+ <=> 12-oxo-c-LTB3 + H+ + NADPH  (cytosol)
   Genes: DHRS4 or CBR1 or CBR3
   Evidence: PMID 8244977
   MetaNetX MNXR103552

16. MAR01228, EC 1.3.1.-
   12-keto-LTB4 + H+ + NADH => 10,11-dihydro-12-oxo-LTB4 + NAD+  (cytosol)
   Genes: PTGR1 or HSD17B12 or TECRL
   Evidence: PMID 9862787, 8244977
   MetaNetX MNXR103897

17. MAR01231, EC 1.1.1.184
   10,11-dihydro-12-oxo-LTB4 + H+ + NADPH => 10,11-dihydro-LTB4 + NADP+  (cytosol)
   Genes: DHRS4 or CBR1 or CBR3
   Evidence: PMID 9862787, 8244977
   MetaNetX MNXR103900

18. MAR01234, EC 1.14.13.30
   10,11-dihydro-LTB4 + H+ + NADPH + O2 => 20-OH-10,11-dihydro-LTB4 + H2O + NADP+  (cytosol)
   Genes: CYP4F11 or CYP4F22 or CYP4F2 or CYP4F8 or CYP4F3
   Evidence: PMID 9862787, 8244977
   MetaNetX MNXR103902 Closed in the default model.

19. MAR01236, EC 1.14.13.30
   20-OH-10,11-dihydro-LTB4 + H+ + NADPH + O2 => 10,11-dihydro-20-dihydroxy-LTB4 + H2O + NADP+  (cytosol)
   Genes: CYP4F11 or CYP4F22 or CYP4F2 or CYP4F8 or CYP4F3
   Evidence: PMID 9862787, 8244977
   MetaNetX MNXR103904 Closed in the default model.

20. MAR01238, EC 1.14.13.30
   10,11-dihydro-20-dihydroxy-LTB4 + H+ + NADPH + O2 => 10,11-dihydro-20-trihydroxy-LTB4 + H2O + NADP+  (cytosol)
   Genes: CYP4F11 or CYP4F22 or CYP4F2 or CYP4F8 or CYP4F3
   Evidence: PMID 9862787, 8244977
   MetaNetX MNXR103903 Closed in the default model.

21. MAR01241
   10,11-dihydro-20-trihydroxy-LTB4 => 20-COOH-10,11-dihydro-LTB4 + H+ + H2O  (cytosol)
   MetaNetX MNXR103905 Closed in the default model.

22. MAR01244, EC 1.1.1.184
   20-COOH-10,11-dihydro-LTB4 + NADP+ => 20-COOH-LTB4 + H+ + NADPH  (cytosol)
   Genes: DHRS4 or CBR1 or CBR3
   Evidence: PMID 9862787, 8847485
   MetaNetX MNXR103987 Closed in the default model.

23. MAR01132, EC 1.2.1.3
   20-COOH-LTB4 + 2 H+ + NADH <=> 20-oxo-LTB4 + H2O + NAD+  (cytosol)
   Genes: ALDH3A2 or ALDH2 or ALDH1B1 or ALDH9A1 or ALDH7A1
   Evidence: PMID 9799565, 9862787, 11368003
   MetaNetX MNXR103766

24. MAR01129, EC 1.1.1.1
   20-OH-LTB4 + NAD+ <=> 20-oxo-LTB4 + H+ + NADH  (cytosol)
   Genes: ADHFE1 or ADH6 or ADH1A or ADH7 or ADH1B or ADH5 or ADH4 or ADH1C
   Evidence: PMID 9862787, 11368003, 9799565
   MetaNetX MNXR103765

25. MAR01248, EC 6.2.1.3
   20-COOH-LTB4 + ATP + CoA => 20-CoA-20-oxo-LTB4 + AMP + PPi  (cytosol)
   Genes: ACSL4 or ACSBG1 or ACSL3 or ACSBG2 or SLC27A2 or ACSL1 or ACSL6 or ACSL5 or MEIKIN
   Evidence: PMID 9784915
   MetaNetX MNXR103965 Closed in the default model.

26. MAR01263, EC 6.2.1.3
   10,11-dihydro-LTB4-CoA + AMP + PPi <=> 10,11-dihydro-LTB4 + ATP + CoA  (cytosol)
   Genes: ACSL4 or ACSBG1 or ACSL3 or ACSBG2 or SLC27A2 or ACSL1 or ACSL6 or ACSL5 or MEIKIN
   Evidence: PMID 9784915
   MetaNetX MNXR103910

27. MAR01280, EC 1.1.1.184
   10,11-dihydro-12-epi-LTB4 + NADP+ <=> 10,11-dihydro-12-oxo-LTB4 + H+ + NADPH  (cytosol)
   Genes: DHRS4 or CBR1 or CBR3

28. MAR01126, EC 1.14.13.30
   H+ + leukotriene B4 + NADPH + O2 => 20-OH-LTB4 + H2O + NADP+  (cytosol)
   Genes: CYP4F11 or CYP4F22 or CYP4F2 or CYP4F8 or CYP4F3
   KEGG R03866; MetaNetX MNXR108486

29. MAR01137, EC 1.14.13.30
   20-OH-LTB4 + H+ + NADPH + O2 => 20-dihydroxy-LTB4 + H2O + NADP+  (cytosol)
   Genes: CYP4F11 or CYP4F22 or CYP4F2 or CYP4F8 or CYP4F3
   Evidence: PMID 9799565, 9862787, 11368003
   KEGG R03866; MetaNetX MNXR103768

30. MAR01139, EC 1.14.13.30
   20-dihydroxy-LTB4 + H+ + NADPH + O2 => 20-trihydroxy-LTB4 + H2O + NADP+  (cytosol)
   Genes: CYP4F11 or CYP4F22 or CYP4F2 or CYP4F8 or CYP4F3
   Evidence: PMID 9799565, 9862787, 11368003
   MetaNetX MNXR103769

31. MAR01081, EC 4.4.1.20
   GSH + leukotriene A4 => leukotriene C4  (cytosol)
   Genes: LTC4S
   Evidence: PMID 8052639, 7937884
   Rhea 17619, 17617; KEGG R03059; MetaNetX MNXR101248

32. MAR04796, EC 2.3.2.2
   H2O + leukotriene C4 => glutamate + LTD4  (cytosol)
   Genes: GGT5 or GGT1 or GGTLC2 or GGT7 or GGT2P or GGT6 or GGTLC3
   Evidence: PMID 1968061
   KEGG R09875; MetaNetX MNXR100134, MNXR108487 Closed in the default model.

33. MAR01092
   H2O + leukotriene A4 => 12-epi-LTB4  (cytosol)

34. MAR01096, EC 1.13.11.31, 1.13.11.34
   H+ + leukotriene A4 + NADPH + O2 => 5,6-epoxytetraene + H2O + NADP+  (nucleus)
   Genes: ALOX5 or ALOX12
   Evidence: PMID 10224163, 9870464, 11323741
   MetaNetX MNXR103781

35. MAR01098, EC 1.1.1.-
   13,14-dihydro-15-oxo-lipoxin A4 + NADP+ <=> 15-oxo-lipoxin A4 + H+ + NADPH  (cytosol)
   Genes: HSD17B14 or HSD3B7 or DHRS2 or HTATIP2 or RDH10 or MDH1B or RDH12 or CBR4 or CTBP1 or RDH13 or BDH2 or HSD11B1L or SDR9C7 or SDR16C5 or HSD11B2 or SDR42E2 or SDR42E1 or WWOX or AKR1C1 or ADH5 or AKR1B10 or HSD17B11 or AKR1C4 or HSD17B8 or AKR1B15 or RDH14
   Evidence: PMID 10837478
   MetaNetX MNXR103587

36. MAR01097, EC 1.1.1.141
   15-oxo-lipoxin A4 + H+ + NADH <=> lipoxin A4 + NAD+  (cytosol)
   Genes: HPGD

37. MAR01099, EC 1.1.1.141
   13,14-dihydro-15-oxo-lipoxin A4 + H+ + NADPH <=> 13,14-dihydro-lipoxin A4 + NADP+  (cytosol)
   Genes: HPGD

38. MAR01101, EC 1.1.1.184
   leukotriene B4 + NAD+ => 12-keto-LTB4 + H+ + NADH  (mitochondria)
   Genes: DHRS4 or CBR1 or CBR3
   Evidence: PMID 9862787, 11368003, 9799565
   KEGG R03863; MetaNetX MNXR103764, MNXR108484 Closed in the default model.

39. MAR01120, EC 2.5.1.18
   12-keto-LTB4 + GSH <=> 12-oxo-c-LTB3  (mitochondria)
   Genes: MGST1 or GSTO2 or GSTP1 or MGST2 or GSTT2 or GSTZ1 or GSTT2B or GSTM1 or GSTM5 or GSTM3 or MGST3 or PTGES or GSTO1 or HPGDS or GSTM4 or GSTA4 or GSTA3 or GSTA5 or GSTK1 or GSTM2 or GSTA1 or GSTA2
   Evidence: PMID 8244977
   MetaNetX MNXR103551

40. MAR01124, EC 1.1.1.184
   10,11-dihydro-12R-hydroxy-LTC4 + NADP+ <=> 12-oxo-c-LTB3 + H+ + NADPH  (mitochondria)
   Genes: DHRS4 or CBR1 or CBR3
   Evidence: PMID 8244977
   MetaNetX MNXR103552

41. MAR01229, EC 1.3.1.-
   12-keto-LTB4 + H+ + NADH => 10,11-dihydro-12-oxo-LTB4 + NAD+  (mitochondria)
   Genes: PTGR1 or HSD17B12 or TECRL
   Evidence: PMID 9862787, 8244977
   MetaNetX MNXR103898 Closed in the default model.

42. MAR01232, EC 1.1.1.184
   10,11-dihydro-12-oxo-LTB4 + H+ + NADPH => 10,11-dihydro-LTB4 + NADP+  (mitochondria)
   Genes: DHRS4 or CBR1 or CBR3
   Evidence: PMID 9862787, 8244977
   MetaNetX MNXR103901 Closed in the default model.

43. MAR01102, EC 1.1.1.184
   leukotriene B4 + NADP+ => 12-keto-LTB4 + H+ + NADPH  (mitochondria)
   Genes: DHRS4 or CBR1 or CBR3
   Evidence: PMID 7929234, 1326548
   KEGG R03864; MetaNetX MNXR103916, MNXR108485

44. MAR01103, EC 1.1.1.184
   leukotriene B4 + NAD+ => 12-keto-LTB4 + H+ + NADH  (endoplasmic reticulum)
   Genes: DHRS4 or CBR1 or CBR3
   Evidence: PMID 9862787, 11368003, 9799565
   KEGG R03863; MetaNetX MNXR103764, MNXR108484

45. MAR01108, EC 1.14.13.30
   12-keto-LTB4 + H+ + NADPH + O2 => 12-oxo-20-hydroxy-LTB4 + H2O + NADP+  (endoplasmic reticulum)
   Genes: CYP4F11 or CYP4F22 or CYP4F2 or CYP4F8 or CYP4F3
   Evidence: PMID 9799565, 9862787, 11368003
   MetaNetX MNXR103772

46. MAR01110, EC 1.14.13.30
   12-oxo-20-hydroxy-LTB4 + H+ + NADPH + O2 => 12-oxo-20-dihydroxy-LTB4 + H2O + NADP+  (endoplasmic reticulum)
   Genes: CYP4F11 or CYP4F22 or CYP4F2 or CYP4F8 or CYP4F3
   Evidence: PMID 9799565, 9862787, 11368003
   MetaNetX MNXR103773

47. MAR01112, EC 1.14.13.30
   12-oxo-20-dihydroxy-LTB4 + H+ + NADPH + O2 => 12-oxo-20-trihydroxy-LTB4 + H2O + NADP+  (endoplasmic reticulum)
   Genes: CYP4F11 or CYP4F22 or CYP4F2 or CYP4F8 or CYP4F3
   Evidence: PMID 9799565, 9862787, 11368003
   MetaNetX MNXR103774

48. MAR01115
   12-oxo-20-carboxy-LTB4 + H+ + H2O <=> 12-oxo-20-trihydroxy-LTB4  (endoplasmic reticulum)
   Evidence: PMID 9799565, 9862787, 11368003

49. MAR01121, EC 2.5.1.18
   12-keto-LTB4 + GSH <=> 12-oxo-c-LTB3  (endoplasmic reticulum)
   Genes: MGST1 or GSTO2 or GSTP1 or MGST2 or GSTT2 or GSTZ1 or GSTT2B or GSTM1 or GSTM5 or GSTM3 or MGST3 or PTGES or GSTO1 or HPGDS or GSTM4 or GSTA4 or GSTA3 or GSTA5 or GSTK1 or GSTM2 or GSTA1 or GSTA2
   Evidence: PMID 8244977
   MetaNetX MNXR103551

50. MAR01105, EC 1.1.1.184
   leukotriene B4 + NADP+ => 12-keto-LTB4 + H+ + NADPH  (peroxisome)
   Genes: DHRS4 or CBR1 or CBR3
   Evidence: PMID 7929234, 1326548
   KEGG R03864; MetaNetX MNXR103916, MNXR108485

51. MAR01122, EC 2.5.1.18
   12-keto-LTB4 + GSH <=> 12-oxo-c-LTB3  (peroxisome)
   Genes: MGST1 or GSTO2 or GSTP1 or MGST2 or GSTT2 or GSTZ1 or GSTT2B or GSTM1 or GSTM5 or GSTM3 or MGST3 or PTGES or GSTO1 or HPGDS or GSTM4 or GSTA4 or GSTA3 or GSTA5 or GSTK1 or GSTM2 or GSTA1 or GSTA2
   Evidence: PMID 8244977
   MetaNetX MNXR103551

52. MAR01125, EC 1.1.1.184
   10,11-dihydro-12R-hydroxy-LTC4 + NADP+ <=> 12-oxo-c-LTB3 + H+ + NADPH  (peroxisome)
   Genes: DHRS4 or CBR1 or CBR3
   Evidence: PMID 8244977
   MetaNetX MNXR103552

53. MAR01230, EC 1.3.1.-
   12-keto-LTB4 + H+ + NADH => 10,11-dihydro-12-oxo-LTB4 + NAD+  (peroxisome)
   Genes: PTGR1 or HSD17B12 or TECRL
   Evidence: PMID 9862787, 8244977
   MetaNetX MNXR103898 Closed in the default model.

54. MAR01233, EC 1.1.1.184
   10,11-dihydro-12-oxo-LTB4 + H+ + NADPH => 10,11-dihydro-LTB4 + NADP+  (peroxisome)
   Genes: DHRS4 or CBR1 or CBR3
   Evidence: PMID 9862787, 8244977
   MetaNetX MNXR103901 Closed in the default model.

55. MAR01106, EC 1.1.1.184
   leukotriene B4 + NAD+ => 12-keto-LTB4 + H+ + NADH  (peroxisome)
   Genes: DHRS4 or CBR1 or CBR3
   Evidence: PMID 9862787, 11368003, 9799565
   KEGG R03863; MetaNetX MNXR103764, MNXR108484 Closed in the default model.

56. MAR01116, EC 1.1.1.184
   12-oxo-10,11-dihydro-20-COOH-LTB4 + NADP+ <=> 12-oxo-20-carboxy-LTB4 + H+ + NADPH  (cytosol)
   Genes: DHRS4 or CBR1 or CBR3
   Evidence: PMID 8244977, 9862787
   MetaNetX MNXR103986

57. MAR01117, EC 1.1.1.184
   12-oxo-10,11-dihydro-20-COOH-LTB4 + NADP+ <=> 12-oxo-20-carboxy-LTB4 + H+ + NADPH  (endoplasmic reticulum)
   Genes: DHRS4 or CBR1 or CBR3
   Evidence: PMID 8244977, 9862787
   MetaNetX MNXR103986

58. MAR01127, EC 1.14.13.30
   H+ + leukotriene B4 + NADPH + O2 => 20-OH-LTB4 + H2O + NADP+  (mitochondria)
   Genes: CYP4F11 or CYP4F22 or CYP4F2 or CYP4F8 or CYP4F3
   KEGG R03866; MetaNetX MNXR108486

59. MAR01130, EC 1.1.1.1
   20-OH-LTB4 + NAD+ <=> 20-oxo-LTB4 + H+ + NADH  (mitochondria)
   Genes: ADHFE1 or ADH6 or ADH1A or ADH7 or ADH1B or ADH5 or ADH4 or ADH1C
   Evidence: PMID 9862787, 11368003, 9799565
   MetaNetX MNXR103765

60. MAR01133, EC 1.2.1.3
   20-COOH-LTB4 + 2 H+ + NADH <=> 20-oxo-LTB4 + H2O + NAD+  (mitochondria)
   Genes: ALDH3A2 or ALDH2 or ALDH1B1 or ALDH9A1 or ALDH7A1
   Evidence: PMID 9799565, 9862787, 11368003
   MetaNetX MNXR103766

61. MAR01128, EC 1.14.13.30
   H+ + leukotriene B4 + NADPH + O2 => 20-OH-LTB4 + H2O + NADP+  (endoplasmic reticulum)
   Genes: CYP4F11 or CYP4F22 or CYP4F2 or CYP4F8 or CYP4F3
   KEGG R03866; MetaNetX MNXR108486 Closed in the default model.

62. MAR01131, EC 1.1.1.1
   20-OH-LTB4 + NAD+ => 20-oxo-LTB4 + H+ + NADH  (endoplasmic reticulum)
   Genes: ADHFE1 or ADH6 or ADH1A or ADH7 or ADH1B or ADH5 or ADH4 or ADH1C
   Evidence: PMID 9862787, 11368003, 9799565
   MetaNetX MNXR103765 Closed in the default model.

63. MAR01138, EC 1.14.13.30
   20-OH-LTB4 + H+ + NADPH + O2 => 20-dihydroxy-LTB4 + H2O + NADP+  (endoplasmic reticulum)
   Genes: CYP4F11 or CYP4F22 or CYP4F2 or CYP4F8 or CYP4F3
   Evidence: PMID 9799565, 9862787, 11368003
   KEGG R03866; MetaNetX MNXR103768 Closed in the default model.

64. MAR01136
   20-dihydroxy-LTB4 => 20-oxo-LTB4 + H2O  (endoplasmic reticulum)
   Evidence: PMID 9799565, 9862787, 11368003
   MetaNetX MNXR103771 Closed in the default model.

65. MAR01140, EC 1.14.13.30
   20-dihydroxy-LTB4 + H+ + NADPH + O2 => 20-trihydroxy-LTB4 + H2O + NADP+  (endoplasmic reticulum)
   Genes: CYP4F11 or CYP4F22 or CYP4F2 or CYP4F8 or CYP4F3
   Evidence: PMID 9799565, 9862787, 11368003
   MetaNetX MNXR103769 Closed in the default model.

66. MAR01134, EC 1.2.1.3
   20-COOH-LTB4 + 2 H+ + NADH => 20-oxo-LTB4 + H2O + NAD+  (endoplasmic reticulum)
   Genes: ALDH3A2 or ALDH2 or ALDH1B1 or ALDH9A1 or ALDH7A1
   Evidence: PMID 9799565, 9862787, 11368003
   MetaNetX MNXR103766 Closed in the default model.

67. MAR01142
   20-COOH-LTB4 + H+ + H2O => 20-trihydroxy-LTB4  (endoplasmic reticulum)
   Evidence: PMID 9799565, 9862787, 11368003
   MetaNetX MNXR103770 Closed in the default model.

68. MAR01146, EC 1.1.1.184
   5-oxo-6-trans-LTB4 + H+ + NADPH <=> 6-trans-LTB4 + NADP+  (cytosol)
   Genes: DHRS4 or CBR1 or CBR3
   Evidence: PMID 9694844
   MetaNetX MNXR103868

69. MAR01147, EC 1.1.1.184
   5-oxo-6-trans-LTB4 + H+ + NADPH <=> 6-trans-LTB4 + NADP+  (mitochondria)
   Genes: DHRS4 or CBR1 or CBR3
   Evidence: PMID 9694844
   MetaNetX MNXR103869

70. MAR01148, EC 1.1.1.184
   5-oxo-6-trans-LTB4 + H+ + NADPH <=> 6-trans-LTB4 + NADP+  (peroxisome)
   Genes: DHRS4 or CBR1 or CBR3
   Evidence: PMID 9694844
   MetaNetX MNXR103869

71. MAR01149
   5-oxo-6-trans-LTB4 + H+ + NADPH <=> 6,7-dihydro-5-oxo-LTB4 + NADP+  (cytosol)
   Genes: CYP3A43 or CYP2D6 or CYP3A5 or CYP2C18 or CYP2E1 or CYP2J2 or CYP19A1 or CYP1B1 or CYP2C9 or CYP2C8 or CYP1A1 or CYP1A2 or CYP4B1 or CYP2U1 or CYP3A4 or CYP3A7 or CYP2S1 or CYP4F11 or CYP4Z1 or CYP4F12 or CYP4X1 or CYP4F8 or CYP2B6 or CYP2F1 or CYP2A13 or CYP2A7 or CYP2A6 or CYP3A7-CYP3A51P
   MetaNetX MNXR103870

72. MAR01153, EC 1.14.14.1
   6,7-dihydro-5-oxo-LTB4 + H+ + NADPH <=> 6,7-dihydro-LTB4 + NADP+  (cytosol)
   Genes: CYP3A43 or CYP2D6 or CYP3A5 or CYP2C18 or CYP2E1 or CYP2J2 or CYP19A1 or CYP1B1 or CYP2C9 or CYP2C8 or CYP1A1 or CYP1A2 or CYP4B1 or CYP2U1 or CYP3A4 or CYP3A7 or CYP2C19 or CYP2S1 or CYP4F11 or CYP4Z1 or CYP4F12 or CYP4X1 or CYP4F8 or CYP2B6 or CYP2F1 or CYP2A13 or CYP2A7 or CYP2A6 or CYP3A7-CYP3A51P
   Evidence: PMID 9694844
   MetaNetX MNXR103871

73. MAR01157, EC 6.2.1.3
   5-oxo-12(R)-hydroxy-eicosa-(8E,10E,14Z)-trienoyl-CoA + AMP + PPi <=> 6,7-dihydro-5-oxo-LTB4 + ATP + CoA  (cytosol)
   Genes: ACSL4 or ACSBG1 or ACSL3 or ACSBG2 or SLC27A2 or ACSL1 or ACSL6 or ACSL5 or MEIKIN
   Evidence: PMID 9784915
   MetaNetX MNXR103873

74. MAR01150
   5-oxo-6-trans-LTB4 + H+ + NADPH <=> 6,7-dihydro-5-oxo-LTB4 + NADP+  (mitochondria)
   Genes: CYP3A43 or CYP2D6 or CYP3A5 or CYP2C18 or CYP2E1 or CYP2J2 or CYP19A1 or CYP1B1 or CYP2C9 or CYP2C8 or CYP1A1 or CYP1A2 or CYP4B1 or CYP2U1 or CYP3A4 or CYP3A7 or CYP2S1 or CYP4F11 or CYP4Z1 or CYP4F12 or CYP4X1 or CYP4F8 or CYP2B6 or CYP2F1 or CYP2A13 or CYP2A7 or CYP2A6 or CYP3A7-CYP3A51P
   MetaNetX MNXR103870

75. MAR01154, EC 1.14.14.1
   6,7-dihydro-5-oxo-LTB4 + H+ + NADPH <=> 6,7-dihydro-LTB4 + NADP+  (mitochondria)
   Genes: CYP3A43 or CYP2D6 or CYP3A5 or CYP2C18 or CYP2E1 or CYP2J2 or CYP19A1 or CYP1B1 or CYP2C9 or CYP2C8 or CYP1A1 or CYP1A2 or CYP4B1 or CYP2U1 or CYP3A4 or CYP3A7 or CYP2C19 or CYP2S1 or CYP4F11 or CYP4Z1 or CYP4F12 or CYP4X1 or CYP4F8 or CYP2B6 or CYP2F1 or CYP2A13 or CYP2A7 or CYP2A6 or CYP3A7-CYP3A51P
   Evidence: PMID 9694844

76. MAR01151
   5-oxo-6-trans-LTB4 + H+ + NADPH <=> 6,7-dihydro-5-oxo-LTB4 + NADP+  (endoplasmic reticulum)
   Genes: CYP3A43 or CYP2D6 or CYP3A5 or CYP2C18 or CYP2E1 or CYP2J2 or CYP19A1 or CYP1B1 or CYP2C9 or CYP2C8 or CYP1A1 or CYP1A2 or CYP4B1 or CYP2U1 or CYP3A4 or CYP3A7 or CYP2S1 or CYP4F11 or CYP4Z1 or CYP4F12 or CYP4X1 or CYP4F8 or CYP2B6 or CYP2F1 or CYP2A13 or CYP2A7 or CYP2A6 or CYP3A7-CYP3A51P
   MetaNetX MNXR103870

77. MAR01155, EC 1.14.14.1
   6,7-dihydro-5-oxo-LTB4 + H+ + NADPH <=> 6,7-dihydro-LTB4 + NADP+  (endoplasmic reticulum)
   Genes: CYP3A43 or CYP2D6 or CYP3A5 or CYP2C18 or CYP2E1 or CYP2J2 or CYP19A1 or CYP1B1 or CYP2C9 or CYP2C8 or CYP1A1 or CYP1A2 or CYP4B1 or CYP2U1 or CYP3A4 or CYP3A7 or CYP2C19 or CYP2S1 or CYP4F11 or CYP4Z1 or CYP4F12 or CYP4X1 or CYP4F8 or CYP2B6 or CYP2F1 or CYP2A13 or CYP2A7 or CYP2A6 or CYP3A7-CYP3A51P
   Evidence: PMID 9694844
   MetaNetX MNXR103871

78. MAR01152
   5-oxo-6-trans-LTB4 + H+ + NADPH <=> 6,7-dihydro-5-oxo-LTB4 + NADP+  (peroxisome)
   Genes: CYP3A43 or CYP2D6 or CYP3A5 or CYP2C18 or CYP2E1 or CYP2J2 or CYP19A1 or CYP1B1 or CYP2C9 or CYP2C8 or CYP1A1 or CYP1A2 or CYP4B1 or CYP2U1 or CYP3A4 or CYP3A7 or CYP2S1 or CYP4F11 or CYP4Z1 or CYP4F12 or CYP4X1 or CYP4F8 or CYP2B6 or CYP2F1 or CYP2A13 or CYP2A7 or CYP2A6 or CYP3A7-CYP3A51P
   MetaNetX MNXR103870

79. MAR01156, EC 1.14.14.1
   6,7-dihydro-5-oxo-LTB4 + H+ + NADPH <=> 6,7-dihydro-LTB4 + NADP+  (peroxisome)
   Genes: CYP3A43 or CYP2D6 or CYP3A5 or CYP2C18 or CYP2E1 or CYP2J2 or CYP19A1 or CYP1B1 or CYP2C9 or CYP2C8 or CYP1A1 or CYP1A2 or CYP4B1 or CYP2U1 or CYP3A4 or CYP3A7 or CYP2C19 or CYP2S1 or CYP4F11 or CYP4Z1 or CYP4F12 or CYP4X1 or CYP4F8 or CYP2B6 or CYP2F1 or CYP2A13 or CYP2A7 or CYP2A6 or CYP3A7-CYP3A51P
   Evidence: PMID 9694844

80. MAR01160, EC 6.2.1.3
   5-oxo-12(R)-hydroxy-eicosa-(8E,10E,14Z)-trienoyl-CoA + AMP + PPi <=> 6,7-dihydro-5-oxo-LTB4 + ATP + CoA  (peroxisome)
   Genes: ACSL4 or ACSBG1 or ACSL3 or ACSBG2 or SLC27A2 or ACSL1 or ACSL6 or ACSL5 or MEIKIN
   Evidence: PMID 9784915
   MetaNetX MNXR103874

81. MAR01158, EC 6.2.1.3
   5-oxo-12(R)-hydroxy-eicosa-(8E,10E,14Z)-trienoyl-CoA + AMP + PPi => 6,7-dihydro-5-oxo-LTB4 + ATP + CoA  (mitochondria)
   Genes: ACSL4 or ACSBG1 or ACSL3 or ACSBG2 or SLC27A2 or ACSL1 or ACSL6 or ACSL5 or MEIKIN
   Evidence: PMID 9784915
   MetaNetX MNXR103874 Closed in the default model.

82. MAR01159, EC 6.2.1.3
   5-oxo-12(R)-hydroxy-eicosa-(8E,10E,14Z)-trienoyl-CoA + AMP + PPi => 6,7-dihydro-5-oxo-LTB4 + ATP + CoA  (endoplasmic reticulum)
   Genes: ACSL4 or ACSBG1 or ACSL3 or ACSBG2 or SLC27A2 or ACSL1 or ACSL6 or ACSL5 or MEIKIN
   Evidence: PMID 9784915
   MetaNetX MNXR103874 Closed in the default model.